Flagellar assembly - Klebsiella michiganensis M1
KEGG pathway kom02040
Organism: Klebsiella michiganensis M1 (Prokaryotes > Bacteria > Enterobacteria > Klebsiella)
Projected from a reference pathway through KEGG orthologs, so not all of it need apply to this organism.
Class: Cellular Processes > Cell motility

Genes
* HR38_17025: amino acid ABC transporter substrate-binding protein [K02424]
* HR38_22455: cystine transporter subunit [K02424]
* HR38_01730: RNA polymerase sigma factor RpoD [K03086]
* HR38_02370: RNA polymerase factor sigma-54 [K03092]
